Thiamine metabolism in Slackia exigua (metagenomic species pangenome msp_0677c)
Subsystem of Gut microbiome atlas model msp_0677c, a genome-scale metabolic model of Slackia exigua (metagenomic species pangenome msp_0677c). It holds 10 reactions.
The model file names no subsystems; reactions are grouped by the subsystem or pathway that their identifiers have in BiGG, VMH, KEGG or MetaCyc, so a group may be only a fragment of its pathway.

1. ATP:4-amino-5-hydroxymethyl-2-methylpyrimidine 5-phosphotransferase (rxn02484), EC 2.7.1.49
   ATP + Toxopyrimidine → ADP + 4-Amino-5-phosphomethyl-2-methylpyrimidine  (cytosol)

2. ATP:4-amino-2-methyl-5-phosphomethylpyrimidine phosphotransferase (rxn03108), EC 2.7.4.7
   ATP + 4-Amino-5-phosphomethyl-2-methylpyrimidine ⇌ ADP + 4-Amino-2-methyl-5-diphosphomethylpyrimidine  (cytosol)

3. 2-Methyl-4-amino-5-hydroxymethylpyrimidine-diphosphate:4-methyl-5- (rxn02305), EC 2.5.1.3
   H+ + 4-Methyl-5--2-phosphoethyl-thiazole + 4-Amino-2-methyl-5-diphosphomethylpyrimidine ⇌ PPi + Thiamine phosphate  (cytosol)

4. thiamin phosphatase, extracellular (rxn01539), EC 3.1.3.-, 3.1.3.2
   H2O + Thiamine phosphate → Phosphate + H+ + Thiamin  (cytosol)

5. ATP:thiamin pyrophosphotransferase (rxn00440), EC 2.7.6.2
   ATP + Thiamin → AMP + TPP  (cytosol)

6. Thiamin diphosphate phosphohydrolase (rxn00436), EC 3.6.1.15
   H2O + TPP → Phosphate + H+ + Thiamine phosphate  (cytosol)

7. ATP:thiamin pyrophosphotransferase (rxn00437), EC 2.7.4.15, 2.7.6.2
   ATP + TPP ⇌ ADP + Thiamin triphosphate  (cytosol)

8. ATP:4-methyl-5-(2-hydroxyethyl)-thiazole 2-phosphotransferase (rxn03075), EC 2.7.1.50
   ATP + 4-Methyl-5--2-hydroxyethyl-thiazole → ADP + 4-Methyl-5--2-phosphoethyl-thiazole  (cytosol)

9. 1-Deoxy-D-xylulose-5-phosphate pyruvate-lyase (carboxylating) (rxn03909), EC 2.2.1.7
   Pyruvate + H+ + Glyceraldehyde3-phosphate → CO2 + 1-deoxy-D-xylulose5-phosphate  (cytosol)

10. L-cysteine:[ThiI] sulfurtransferase (rxn07292), EC 2.8.1.7
   L-Cysteine + C15811 ⇌ L-Alanine + C15812  (cytosol)